MLST|Purine conversions in an organism or community that the file does not name
Subsystem of AAA041L13Balanced (celawson87/reverseEcology), a genome-scale metabolic model of an organism or community that the file does not name. It holds 3 reactions and 1 gene.

- ATP + GMP <=> ADP + GDP in the cytoplasm. ATP:(d)GMP phosphotransferase (EC 2.7.4.8), encoded by kb|g.236169.CDS.444.
- GMP + dATP <=> dADP + GDP in the cytoplasm. guanylate kinase (GMP:dATP) (EC 2.7.4.8), encoded by kb|g.236169.CDS.444.
- ATP + dGMP <=> ADP + dGDP in the cytoplasm. ATP:(d)GMP phosphotransferase (EC 2.7.4.12, 2.7.4.8), encoded by kb|g.236169.CDS.444.